Glyoxylate Metabolism in an organism or community that the file does not name
Subsystem of E. coli iJR904 (bioasp/meneco-pp), a genome-scale metabolic model of an organism or community that the file does not name. It holds 4 reactions.
The model file names no subsystems; reactions are grouped by the subsystem or pathway that their identifiers have in BiGG, VMH, KEGG or MetaCyc, so a group may be only a fragment of its pathway.

1. Glyoxalate carboligase, EC 4.1.1.47
   2 Glyoxylate + H+ -> CO2 + 2-Hydroxy-3-oxopropanoate  (cytosol)

2. Glycerate kinase, EC 2.7.1.31
   ATP C10H12N5O13P3 + (R)-Glycerate -> ADP C10H12N5O10P2 + H+ + 3-Phospho-D-glycerate  (cytosol)

3. Glycolate dehydrogenase (NAD), EC 1.1.1.26, 1.1.1.29, 1.1.1.79
   Glyoxylate + H+ + NADH -> NAD+ + Glycolate C2H3O3  (cytosol)

4. Glycolate dehydrogenase (NADP), EC 1.1.1.79
   Glyoxylate + H+ + NADPH -> NADP+ + Glycolate C2H3O3  (cytosol)